Aminosugar metabolism in Salmonella enterica subsp enterica serovar Montevideo str 531954
Subsystem of AGORA2 Salmonella enterica subsp enterica serovar Montevideo str 531954, a genome-scale metabolic model of Salmonella enterica subsp enterica serovar Montevideo str 531954, version 2.01. It holds 20 reactions and 29 genes.

1. N-Acetylneuraminate lyase, EC 4.1.3.3
   N-acetylneuraminate → N-acetyl-D-mannosamine + Pyruvate  (cytosol)
   Genes: (WP_001029667.1 or SEEM954_RS22770) or (WP_001029667.1 or SEEM954_RS22770)

2. N-Acetyl-D-Mannosamine Kinase, EC 2.7.1.60
   N-acetyl-D-mannosamine + ATP → N-acetyl-D-mannosamine 6-phosphate(2-) + ADP + H+  (cytosol)
   Genes: SEEM954_RS22755 or WP_000208972.1

3. N-acetylmannosamine 6-phosphate epimerase, EC 5.1.3.9
   N-acetyl-D-mannosamine 6-phosphate(2-) ⇌ N-acetyl-D-glucosamine 6-phosphate(2-)  (cytosol)
   Genes: WP_000054244.1 or SEEM954_RS31815 or WP_000054449.1 or SEEM954_RS22760

4. Phosphoacetylglucosamine Mutase, EC 5.4.2.3
   N-acetyl-D-glucosamine 6-phosphate(2-) ⇌ N-Acetyl-D-glucosamine 1-phosphate  (cytosol)
   Genes: WP_000816454.1 or SEEM954_RS28405

5. UDP-N-Acetylglucosamine Diphosphorylase, EC 2.7.7.23
   N-Acetyl-D-glucosamine 1-phosphate + H+ + UTP → Diphosphate + UDP-N-acetyl-alpha-D-glucosamine(2-)  (cytosol)
   Genes: 745022.3.671_5_4.peg

6. UDP-N-acetylglucosamine 2-epimerase, EC 5.1.3.14
   UDP-N-acetyl-alpha-D-glucosamine(2-) ⇌ UDP-N-acetyl-D-mannosamine  (cytosol)
   Genes: SEEM954_RS25440

7. UDP-N-acetyl-D-mannosamine oxidoreductase, EC 1.1.1.336
   H2O + 2 NAD+ + UDP-N-acetyl-D-mannosamine → 3 H+ + 2 NADH + UDP-N-acetyl-D-mannosaminouronate  (cytosol)
   Genes: WP_000011234.1 or SEEM954_RS25445

8. UDP-N-acetyl-D-glucosamine 2-epimerase (Hydrolysis), EC 3.2.1.183, 5.1.3.14, 5.1.3.7
   H2O + UDP-N-acetyl-alpha-D-glucosamine(2-) ⇌ N-acetyl-D-mannosamine + H+ + UDP  (cytosol)
   Genes: SEEM954_RS25440

9. N-Acetyl-D-mannosamine 6-phosphate hydrolase
   N-acetyl-D-mannosamine + phosphate ⇌ N-acetyl-D-mannosamine 6-phosphate(2-) + H2O  (cytosol)
   Genes: WP_000830105.1

10. UDP-N-Acetylglucosamine 4-Epimerase, EC 5.1.3.7
   UDP-N-acetyl-alpha-D-glucosamine(2-) ⇌ UDP-N-acetyl-D-galactosamine(2-)  (cytosol)
   Genes: SEEM954_RS30600 or (WP_001265465.1 or SEEM954_RS30600)

11. UDP-N-acetylglucosamine acyltransferase, EC 2.3.1.129
   (R)-3-Hydroxytetradecanoyl-[acyl-carrier protein] + UDP-N-acetyl-alpha-D-glucosamine(2-) ⇌ acyl carrier protein + UDP-3-O-(3-hydroxytetradecanoyl)-N-acetylglucosamine  (cytosol)
   Genes: WP_000565950.1 or SEEM954_RS36365

12. UDP-N-acetylglucosamine 1-carboxyvinyltransferase (EC 2.5.1.7)
   Phosphoenolpyruvate + UDP-N-acetyl-alpha-D-glucosamine(2-) ⇌ phosphate + UDP-N-acetyl-3-O-(1-carboxyvinyl)-D-glucosamine  (cytosol)
   Genes: WP_000357288.1 or SEEM954_RS22610

13. N-Acetylglucosamine-6-Phosphate Deacetylase, EC 3.5.1.25
   N-acetyl-D-glucosamine 6-phosphate(2-) + H2O → Acetate + D-Glucosamine 6-phosphate  (cytosol)
   Genes: WP_000271186.1 or SEEM954_RS30260

14. Glucosamine-6-Phosphate Deaminase, EC 3.5.99.6
   D-Glucosamine 6-phosphate + H2O → D-Fructose 6-phosphate + Ammonium  (cytosol)
   Genes: SEEM954_RS30265 or WP_001237059.1

15. Glutamine-Fructose-6-Phosphate Transaminase, EC 2.6.1.16
   D-Fructose 6-phosphate + L-glutamine → D-Glucosamine 6-phosphate + L-glutamate  (cytosol)
   Genes: 745022.3.1312.peg

16. Hexosaminidase, EC 3.2.1.52
   N,N-diacetylchitobiose + H2O ⇌ 2 N-acetyl-D-glucosamine  (cytosol)
   Genes: WP_000529340.1

17. N-Acetylglucosamine Kinase, EC 2.7.1.59
   N-acetyl-D-glucosamine + ATP → N-acetyl-D-glucosamine 6-phosphate(2-) + ADP + H+  (cytosol)

18. CDPglucose 4,6-hydro-lyase, EC 4.2.1.45
   CDPglucose → CDP-4-dehydro-6-deoxy-D-glucose + H2O  (cytosol)
   Genes: SEEM954_RS30670 or WP_001115217.1

19. UDPglucosamine 4-epimerase
   UDP-glucosamine ⇌ UDP-galactosamine  (cytosol)
   Genes: WP_001265465.1 or SEEM954_RS30600

20. Hexokinase (D-Glucosamine:ATP), EC 2.7.1.1, 2.7.1.8
   ATP + D-Glucosamine → ADP + D-Glucosamine 6-phosphate + H+  (cytosol)